One subsystem of EMBL GEMs Porphyromonas gingivicanis JCM 15907, a genome-scale metabolic model of Porphyromonas gingivicanis JCM 15907: 60 reactions and 4 genes.
The model file names no subsystems; reactions are grouped by the subsystem or pathway that their identifiers have in BiGG, VMH, KEGG or MetaCyc, so a group may be only a fragment of its pathway.

1. 1,2 diacylglycerol transport via flipping (periplasm to cytoplasm, n-C12:0)
   1,2-Diacyl-sn-glycerol (didodecanoyl, n-C12:0) [periplasm] => 1,2-Diacyl-sn-glycerol (didodecanoyl, n-C12:0) [cytosol]

2. 1,2 diacylglycerol transport via flipping (periplasm to cytoplasm, n-C14:1)
   1,2-Diacyl-sn-glycerol (ditetradec-7-enoyl, n-C14:1) [periplasm] => 1,2-Diacyl-sn-glycerol (ditetradec-7-enoyl, n-C14:1) [cytosol]

3. 1,2 diacylglycerol transport via flipping (periplasm to cytoplasm, n-C16:1)
   1,2-Diacyl-sn-glycerol (dihexadec-9-enoyl, n-C16:1) [periplasm] => 1,2-Diacyl-sn-glycerol (dihexadec-9-enoyl, n-C16:1) [cytosol]

4. 1,2 diacylglycerol transport via flipping (periplasm to cytoplasm, n-C18:0)
   1,2-Diacyl-sn-glycerol (dioctadecanoyl, n-C18:0) [periplasm] => 1,2-Diacyl-sn-glycerol (dioctadecanoyl, n-C18:0) [cytosol]

5. 1,2 diacylglycerol transport via flipping (periplasm to cytoplasm, n-C18:1)
   1,2-Diacyl-sn-glycerol (dioctadec-11-enoyl, n-C18:1) [periplasm] => 1,2-Diacyl-sn-glycerol (dioctadec-11-enoyl, n-C18:1) [cytosol]

6. 2-Acyl-sn-glycero-3-phosphoethanolamine (n-C14:1) transporter via facilitated diffusion (periplasm)
   2-Acyl-sn-glycero-3-phosphoethanolamine (n-C14:1) [periplasm] => 2-Acyl-sn-glycero-3-phosphoethanolamine (n-C14:1) [cytosol]

7. 2-Acyl-sn-glycero-3-phosphoglycerol (n-C14:1) transporter via facilitated diffusion (periplasm)
   2-Acyl-sn-glycero-3-phosphoglycerol (n-C14:1) [periplasm] => 2-Acyl-sn-glycero-3-phosphoglycerol (n-C14:1) [cytosol]

8. 2-Acyl-sn-glycero-3-phosphoglycerol (n-C18:1) transporter via facilitated diffusion (periplasm)
   2-Acyl-sn-glycero-3-phosphoglycerol (n-C18:1) [periplasm] => 2-Acyl-sn-glycero-3-phosphoglycerol (n-C18:1) [cytosol]

9. 2-oxobutanoate transport out via proton symport (periplasm)
   2-Oxobutanoate [cytosol] + H+ [cytosol] => H+ [periplasm] + 2-Oxobutanoate [periplasm]

10. Adenosine transport in via proton symport (periplasm)
   Adenosine [periplasm] + H+ [periplasm] <=> Adenosine [cytosol] + H+ [cytosol]
   Genes: WP_036885394.1

11. D-alanyl-D-alanine (DalaDala) transport via ABC system (periplasm)
   ATP [cytosol] + H2O [cytosol] + D-Alanyl-D-alanine [periplasm] => ADP [cytosol] + D-Alanyl-D-alanine [cytosol] + H+ [cytosol] + Phosphate [cytosol]

12. L-asparagine reversible transport via proton symport (periplasm)
   L-Asparagine [periplasm] + H+ [periplasm] <=> L-Asparagine [cytosol] + H+ [cytosol]

13. Aspartate transport via proton symport (2 H) (periplasm)
   L-Aspartate [periplasm] + 2 H+ [periplasm] => L-Aspartate [cytosol] + 2 H+ [cytosol]
   Genes: WP_036883401.1

14. Butanol transport via proton symport (periplasm)
   H+ [periplasm] + Butanol [periplasm] <=> H+ [cytosol] + Butanol [cytosol]

15. Calcium transport via ABC system (periplasm), EC 3.6.3.8
   ATP [cytosol] + Calcium [cytosol] + H2O [cytosol] => ADP [cytosol] + H+ [cytosol] + Phosphate [cytosol] + Calcium [periplasm]

16. Cytidine transport in via proton symport (periplasm)
   Cytidine [periplasm] + H+ [periplasm] <=> Cytidine [cytosol] + H+ [cytosol]
   Genes: WP_036885394.1

17. Deoxyadenosine transport in via proton symport (periplasm)
   Deoxyadenosine [periplasm] + H+ [periplasm] => Deoxyadenosine [cytosol] + H+ [cytosol]
   Genes: WP_036885394.1

18. D-alanine transport in via proton symport (periplasm)
   D-Alanine [periplasm] + H+ [periplasm] => D-Alanine [cytosol] + H+ [cytosol]

19. Deoxycytidine transport in via proton symport (periplasm)
   Deoxycytidine [periplasm] + H+ [periplasm] => Deoxycytidine [cytosol] + H+ [cytosol]
   Genes: WP_036885394.1

20. Deoxyguanosine transport in via proton symport (periplasm)
   Deoxyguanosine [periplasm] + H+ [periplasm] => Deoxyguanosine [cytosol] + H+ [cytosol]
   Genes: WP_036885394.1

21. Deoxyinosine transport in via proton symport (periplasm)
   Deoxyinosine [periplasm] + H+ [periplasm] => Deoxyinosine [cytosol] + H+ [cytosol]
   Genes: WP_036885394.1

22. Deoxyuridine transport in via proton symport (periplasm)
   Deoxyuridine [periplasm] + H+ [periplasm] => Deoxyuridine [cytosol] + H+ [cytosol]
   Genes: WP_036885394.1

23. Ethanol reversible transport via diffusion (periplasm)
   Ethanol [periplasm] <=> Ethanol [cytosol]
   Genes: none (spontaneous)

24. Formaldehyde transport via diffusion (periplasm)
   Formaldehyde [periplasm] <=> Formaldehyde [cytosol]
   Genes: none (spontaneous)

25. Fumarate transport via proton symport (2 H) (periplasm)
   Fumarate [periplasm] + 2 H+ [periplasm] => Fumarate [cytosol] + 2 H+ [cytosol]
   Genes: WP_036883401.1

26. Na+/glutamate symport (periplasm)
   L-Glutamate [periplasm] + Sodium [periplasm] => L-Glutamate [cytosol] + Sodium [cytosol]

27. Sn-Glycerol 3-phosphate transport via ABC system (periplasm), EC 3.6.3.20
   ATP [cytosol] + H2O [cytosol] + Glycerol 3-phosphate [periplasm] => ADP [cytosol] + Glycerol 3-phosphate [cytosol] + H+ [cytosol] + Phosphate [cytosol]

28. Glycerol transport via channel (periplasm)
   Glycerol [cytosol] <=> Glycerol [periplasm]
   Genes: none (spontaneous)

29. Guanosine transport in via proton symport (periplasm)
   Guanosine [periplasm] + H+ [periplasm] => Guanosine [cytosol] + H+ [cytosol]
   Genes: WP_036885394.1

30. H2O transport via diffusion (periplasm)
   H2O [periplasm] <=> H2O [cytosol]
   Genes: none (spontaneous)

31. Hexanoate transport via proton symport, reversible (periplasm)
   H+ [periplasm] + Hexanoate (n-C6:0) [periplasm] <=> H+ [cytosol] + Hexanoate (n-C6:0) [cytosol]

32. Inosine transport in via proton symport (periplasm)
   H+ [periplasm] + Inosine [periplasm] <=> H+ [cytosol] + Inosine [cytosol]
   Genes: WP_036885394.1

33. KDO(2)-lipid IV A transport via ABC system (periplasm)
   ATP [cytosol] + H2O [cytosol] + KDO(2)-lipid IV(A) [cytosol] => ADP [cytosol] + H+ [cytosol] + Phosphate [cytosol] + KDO(2)-lipid IV(A) [periplasm]
   Genes: WP_025842844.1 or WP_081773771.1

34. Phosphatidate transport via ABC system (n-C14:0, periplasm)
   ATP [cytosol] + H2O [cytosol] + 1,2-ditetradecanoyl-sn-glycerol 3-phosphate [cytosol] => ADP [cytosol] + H+ [cytosol] + Phosphate [cytosol] + 1,2-ditetradecanoyl-sn-glycerol 3-phosphate [periplasm]
   Genes: WP_025842844.1 or WP_081773771.1

35. Phosphatidate transport via ABC system (n-C14:1, periplasm)
   ATP [cytosol] + H2O [cytosol] + 1,2-ditetradec-7-enoyl-sn-glycerol 3-phosphate [cytosol] => ADP [cytosol] + H+ [cytosol] + Phosphate [cytosol] + 1,2-ditetradec-7-enoyl-sn-glycerol 3-phosphate [periplasm]
   Genes: WP_025842844.1 or WP_081773771.1

36. Phosphatidate transport via ABC system (n-C16:0, periplasm)
   ATP [cytosol] + H2O [cytosol] + 1,2-dihexadecanoyl-sn-glycerol 3-phosphate [cytosol] => ADP [cytosol] + H+ [cytosol] + Phosphate [cytosol] + 1,2-dihexadecanoyl-sn-glycerol 3-phosphate [periplasm]
   Genes: WP_025842844.1 or WP_081773771.1

37. Phosphatidate transport via ABC system (n-C16:1, periplasm)
   ATP [cytosol] + H2O [cytosol] + 1,2-dihexadec-9-enoyl-sn-glycerol 3-phosphate [cytosol] => ADP [cytosol] + H+ [cytosol] + Phosphate [cytosol] + 1,2-dihexadec-9-enoyl-sn-glycerol 3-phosphate [periplasm]
   Genes: WP_025842844.1 or WP_081773771.1

38. Phosphatidate transport via ABC system (n-C18:0, periplasm)
   ATP [cytosol] + H2O [cytosol] + 1,2-dioctadecanoyl-sn-glycerol 3-phosphate [cytosol] => ADP [cytosol] + H+ [cytosol] + Phosphate [cytosol] + 1,2-dioctadecanoyl-sn-glycerol 3-phosphate [periplasm]
   Genes: WP_025842844.1 or WP_081773771.1

39. Phosphatidate transport via ABC system (n-C18:1, periplasm)
   ATP [cytosol] + H2O [cytosol] + 1,2-dioctadec-11-enoyl-sn-glycerol 3-phosphate [cytosol] => ADP [cytosol] + H+ [cytosol] + Phosphate [cytosol] + 1,2-dioctadec-11-enoyl-sn-glycerol 3-phosphate [periplasm]
   Genes: WP_025842844.1 or WP_081773771.1

40. Phosphatidylethanolamine transport via ABC system (n-C12:0, periplasm)
   ATP [cytosol] + H2O [cytosol] + Phosphatidylethanolamine (didodecanoyl, n-C12:0) [cytosol] => ADP [cytosol] + H+ [cytosol] + Phosphate [cytosol] + Phosphatidylethanolamine (didodecanoyl, n-C12:0) [periplasm]
   Genes: WP_025842844.1 or WP_081773771.1

41. Phosphatidylethanolamine transport via ABC system (n-C14:0, periplasm)
   ATP [cytosol] + H2O [cytosol] + Phosphatidylethanolamine (ditetradecanoyl, n-C14:0) [cytosol] => ADP [cytosol] + H+ [cytosol] + Phosphate [cytosol] + Phosphatidylethanolamine (ditetradecanoyl, n-C14:0) [periplasm]
   Genes: WP_025842844.1 or WP_081773771.1

42. Phosphatidylethanolamine transport via ABC system (n-C14:1, periplasm)
   ATP [cytosol] + H2O [cytosol] + Phosphatidylethanolamine (ditetradec-7-enoyl, n-C14:1) [cytosol] => ADP [cytosol] + H+ [cytosol] + Phosphate [cytosol] + Phosphatidylethanolamine (ditetradec-7-enoyl, n-C14:1) [periplasm]
   Genes: WP_025842844.1 or WP_081773771.1

43. Phosphatidylethanolamine transport via ABC system (n-C16:0, periplasm)
   ATP [cytosol] + H2O [cytosol] + Phosphatidylethanolamine (dihexadecanoyl, n-C16:0) [cytosol] => ADP [cytosol] + H+ [cytosol] + Phosphate [cytosol] + Phosphatidylethanolamine (dihexadecanoyl, n-C16:0) [periplasm]
   Genes: WP_025842844.1 or WP_081773771.1

44. Phosphatidylethanolamine transport via ABC system (n-C16:1, periplasm)
   ATP [cytosol] + H2O [cytosol] + Phosphatidylethanolamine (dihexadec-9enoyl, n-C16:1) [cytosol] => ADP [cytosol] + H+ [cytosol] + Phosphate [cytosol] + Phosphatidylethanolamine (dihexadec-9enoyl, n-C16:1) [periplasm]
   Genes: WP_025842844.1 or WP_081773771.1

45. Phosphatidylethanolamine transport via ABC system (n-C18:0, periplasm)
   ATP [cytosol] + H2O [cytosol] + Phosphatidylethanolamine (dioctadecanoyl, n-C18:0) [cytosol] => ADP [cytosol] + H+ [cytosol] + Phosphate [cytosol] + Phosphatidylethanolamine (dioctadecanoyl, n-C18:0) [periplasm]
   Genes: WP_025842844.1 or WP_081773771.1

46. Phosphatidylethanolamine transport via ABC system (n-C18:1, periplasm)
   ATP [cytosol] + H2O [cytosol] + Phosphatidylethanolamine (dioctadec-11-enoyl, n-C18:1) [cytosol] => ADP [cytosol] + H+ [cytosol] + Phosphate [cytosol] + Phosphatidylethanolamine (dioctadec-11-enoyl, n-C18:1) [periplasm]
   Genes: WP_025842844.1 or WP_081773771.1

47. Phosphatidylglycerol transport via ABC system (n-C12:0, periplasm)
   ATP [cytosol] + H2O [cytosol] + Phosphatidylglycerol (didodecanoyl, n-C12:0) [cytosol] => ADP [cytosol] + H+ [cytosol] + Phosphate [cytosol] + Phosphatidylglycerol (didodecanoyl, n-C12:0) [periplasm]
   Genes: WP_025842844.1 or WP_081773771.1

48. Phosphatidylglycerol transport via ABC system (n-C14:1, periplasm)
   ATP [cytosol] + H2O [cytosol] + Phosphatidylglycerol (ditetradec-7-enoyl, n-C14:1) [cytosol] => ADP [cytosol] + H+ [cytosol] + Phosphate [cytosol] + Phosphatidylglycerol (ditetradec-7-enoyl, n-C14:1) [periplasm]
   Genes: WP_025842844.1 or WP_081773771.1

49. Phosphatidylglycerol transport via ABC system (n-C18:0, periplasm)
   ATP [cytosol] + H2O [cytosol] + Phosphatidylglycerol (dioctadecanoyl, n-C18:0) [cytosol] => ADP [cytosol] + H+ [cytosol] + Phosphate [cytosol] + Phosphatidylglycerol (dioctadecanoyl, n-C18:0) [periplasm]
   Genes: WP_025842844.1 or WP_081773771.1

50. Phosphatidylglycerol transport via ABC system (n-C18:1, periplasm)
   ATP [cytosol] + H2O [cytosol] + Phosphatidylglycerol (dioctadec-11-enoyl, n-C18:1) [cytosol] => ADP [cytosol] + H+ [cytosol] + Phosphate [cytosol] + Phosphatidylglycerol (dioctadec-11-enoyl, n-C18:1) [periplasm]
   Genes: WP_025842844.1 or WP_081773771.1

51. Phosphatidylglycerophosphate transport via ABC system (n-C12:0, periplasm)
   ATP [cytosol] + H2O [cytosol] + Phosphatidylglycerophosphate (didodecanoyl, n-C12:0) [cytosol] => ADP [cytosol] + H+ [cytosol] + Phosphate [cytosol] + Phosphatidylglycerophosphate (didodecanoyl, n-C12:0) [periplasm]
   Genes: WP_025842844.1 or WP_081773771.1

52. Phosphatidylglycerophosphate transport via ABC system (n-C14:1, periplasm)
   ATP [cytosol] + H2O [cytosol] + Phosphatidylglycerophosphate (ditetradec-7-enoyl, n-C14:1) [cytosol] => ADP [cytosol] + H+ [cytosol] + Phosphate [cytosol] + Phosphatidylglycerophosphate (ditetradec-7-enoyl, n-C14:1) [periplasm]
   Genes: WP_025842844.1 or WP_081773771.1

53. Phosphatidylglycerophosphate transport via ABC system (n-C18:0, periplasm)
   ATP [cytosol] + H2O [cytosol] + Phosphatidylglycerophosphate (dioctadecanoyl, n-C18:0) [cytosol] => ADP [cytosol] + H+ [cytosol] + Phosphate [cytosol] + Phosphatidylglycerophosphate (dioctadecanoyl, n-C18:0) [periplasm]
   Genes: WP_025842844.1 or WP_081773771.1

54. Phosphatidylglycerophosphate transport via ABC system (n-C18:1, periplasm)
   ATP [cytosol] + H2O [cytosol] + Phosphatidylglycerophosphate (dioctadec-11-enoyl, n-C18:1) [cytosol] => ADP [cytosol] + H+ [cytosol] + Phosphate [cytosol] + Phosphatidylglycerophosphate (dioctadec-11-enoyl, n-C18:1) [periplasm]
   Genes: WP_025842844.1 or WP_081773771.1

55. L-Prolinylglycine (Pro-Gly) transport via ABC system (periplasm)
   ATP [cytosol] + H2O [cytosol] + L-Prolinylglycine [periplasm] => ADP [cytosol] + H+ [cytosol] + Phosphate [cytosol] + L-Prolinylglycine [cytosol]

56. Thymidine transport in via proton symport (periplasm)
   H+ [periplasm] + Thymidine [periplasm] <=> H+ [cytosol] + Thymidine [cytosol]
   Genes: WP_036885394.1

57. Uridine transport in via proton symport (periplasm)
   H+ [periplasm] + Uridine [periplasm] <=> H+ [cytosol] + Uridine [cytosol]
   Genes: WP_036885394.1

58. Xanthosine transport via proton symport (periplasm)
   H+ [periplasm] + Xanthosine [periplasm] <=> H+ [cytosol] + Xanthosine [cytosol]
   Genes: WP_036885394.1

59. Succinate transport via proton symport (2 H) (periplasm)
   2 H+ [periplasm] + Succinate [periplasm] => 2 H+ [cytosol] + Succinate [cytosol]
   Genes: WP_036883401.1

60. Succinate transport out via proton antiport (periplasm)
   Succinate [cytosol] + H+ [periplasm] => H+ [cytosol] + Succinate [periplasm]

Subsystem: Transport, Inner Membrane